2-Oxocarboxylic acid metabolism - Saccharomyces eubayanus
KEGG pathway seub01210
Organism: Saccharomyces eubayanus (Eukaryotes > Fungi > Ascomycetes > Saccharomycetes)
Derived from the reference map by orthology, which does not show that the pathway is active here.
Class: Pathway map

2-Oxocarboxylic acids, also called 2-oxo acids and alpha-keto acids, are the most elementary set of metabolites that includes pyruvate (2-oxopropanoate), 2-oxobutanoate, oxaloacetate (2-oxosuccinate) and 2-oxoglutarate. This diagram illustrates the architecture of chain extension and modification reaction modules for 2-oxocarboxylic acids. The chain extension module RM001 is a tricarboxylic pathway where acetyl-CoA derived carbon is used to extend the chain length by one. The chain modification modules RM002 (including RM032) and RM033, together with a reductive amination step (RC00006 or RC00036), generate basic and branched-chain amino acids, respectively. The modification module RM030 is used in the biosynthesis of glucosinolates, a class of plant secondary metabolites, for conversion to oxime followed by addition of thio-glucose moiety. Furthermore, the chain extension from 2-oxoadipate to 2-oxosuberate is followed by coenzyme B biosynthesis in methonogenic archaea.

## Valine/isoleucine biosynthesis, pyruvate => valine / 2-oxobutanoate => isoleucine (module M00019, complete in this genome)
(1) Pyruvate => (S)-2-Acetolactate. (S)-2-Acetolactate + CO2 <=> 2 Pyruvate (R00226, EC 2.2.1.6). Catalysed by acetolactate synthase I/II/III large subunit: DI49_4197; acetolactate synthase I/III small subunit: DI49_0743.
(2) (S)-2-Acetolactate <=> 3-Hydroxy-3-methyl-2-oxobutanoic acid (R05071, EC 1.1.1.86). Catalysed by ketol-acid reductoisomerase: DI49_3855.
(3) 3-Hydroxy-3-methyl-2-oxobutanoic acid => (R)-2,3-Dihydroxy-3-methylbutanoate. (R)-2,3-Dihydroxy-3-methylbutanoate + NADP+ <=> 3-Hydroxy-3-methyl-2-oxobutanoic acid + NADPH + H+ (R04440, EC 1.1.1.86). Catalysed by ketol-acid reductoisomerase: DI49_3855.
- Alternative to steps 2-3: (S)-2-Acetolactate => (R)-2,3-Dihydroxy-3-methylbutanoate. (R)-2,3-Dihydroxy-3-methylbutanoate + NADP+ <=> (S)-2-Acetolactate + NADPH + H+ (R04439, EC 1.1.1.86). Catalysed by ketol-acid reductoisomerase: DI49_3855.
(4) (R)-2,3-Dihydroxy-3-methylbutanoate => 3-Methyl-2-oxobutanoic acid. (R)-2,3-Dihydroxy-3-methylbutanoate <=> 3-Methyl-2-oxobutanoic acid + H2O (R04441, EC 4.2.1.9). Catalysed by dihydroxy-acid dehydratase: DI49_3032.
(5) 3-Methyl-2-oxobutanoic acid <=> L-Valine. L-Valine + 2-Oxoglutarate <=> 3-Methyl-2-oxobutanoic acid + L-Glutamate (R01214, EC 2.6.1.42). Catalysed by branched-chain amino acid aminotransferase: DI49_2613, DI49_3156.
(6) New starting compound: 2-Oxobutanoate => (S)-2-Aceto-2-hydroxybutanoate. Pyruvate + 2-Oxobutanoate <=> (S)-2-Aceto-2-hydroxybutanoate + CO2 (R08648, EC 2.2.1.6). Catalysed by acetolactate synthase I/II/III large subunit: DI49_4197; acetolactate synthase I/III small subunit: DI49_0743.
(7) (S)-2-Aceto-2-hydroxybutanoate <=> (R)-3-Hydroxy-3-methyl-2-oxopentanoate (R05069, EC 1.1.1.86). Catalysed by ketol-acid reductoisomerase: DI49_3855.
(8) (R)-3-Hydroxy-3-methyl-2-oxopentanoate => (R)-2,3-Dihydroxy-3-methylpentanoate. (R)-2,3-Dihydroxy-3-methylpentanoate + NADP+ <=> (R)-3-Hydroxy-3-methyl-2-oxopentanoate + NADPH + H+ (R05068, EC 1.1.1.86). Catalysed by ketol-acid reductoisomerase: DI49_3855.
(9) (R)-2,3-Dihydroxy-3-methylpentanoate => (S)-3-Methyl-2-oxopentanoic acid. (R)-2,3-Dihydroxy-3-methylpentanoate <=> (S)-3-Methyl-2-oxopentanoic acid + H2O (R05070, EC 4.2.1.9). Catalysed by dihydroxy-acid dehydratase: DI49_3032.
(10) (S)-3-Methyl-2-oxopentanoic acid <=> L-Isoleucine. L-Isoleucine + 2-Oxoglutarate <=> (S)-3-Methyl-2-oxopentanoic acid + L-Glutamate (R02199, EC 2.6.1.42). Catalysed by branched-chain amino acid aminotransferase: DI49_2613, DI49_3156.

## Citrate cycle, first carbon oxidation, oxaloacetate => 2-oxoglutarate (module M00010, complete in this genome)
(1) Oxaloacetate + Acetyl-CoA => Citrate. Citrate + CoA <=> Acetyl-CoA + H2O + Oxaloacetate (R00351, EC 2.3.3.1). Catalysed by citrate synthase: DI49_0754, DI49_4735, DI49_5456.
(2) Citrate => Isocitrate. Citrate <=> cis-Aconitate + H2O (R01325, EC 4.2.1.3). Catalysed by aconitate hydratase: DI49_3809. Then: Isocitrate <=> cis-Aconitate + H2O (R01900, EC 4.2.1.3). Catalysed by aconitate hydratase: DI49_3809. Alternatively: Citrate <=> Isocitrate (R01324, EC 4.2.1.3). Catalysed by aconitate hydratase: DI49_3809.
(3) Isocitrate => 2-Oxoglutarate. Isocitrate + NADP+ <=> Oxalosuccinate + NADPH + H+ (R01899, EC 1.1.1.42). Catalysed by isocitrate dehydrogenase: DI49_0998, DI49_3691, DI49_4726. Then: Oxalosuccinate <=> 2-Oxoglutarate + CO2 (R00268, EC 1.1.1.42). Catalysed by isocitrate dehydrogenase: DI49_0998, DI49_3691, DI49_4726. Alternatively: Isocitrate + NADP+ <=> 2-Oxoglutarate + CO2 + NADPH + H+ (R00267, EC 1.1.1.42). Catalysed by isocitrate dehydrogenase: DI49_0998, DI49_3691, DI49_4726. Alternatively: Isocitrate + NAD+ <=> 2-Oxoglutarate + CO2 + NADH + H+ (R00709, EC 1.1.1.41). Catalysed by isocitrate dehydrogenase (NAD+): DI49_4692, DI49_4971.

## Ornithine biosynthesis, glutamate => ornithine (module M00028, complete in this genome)
(1) L-Glutamate => N-Acetyl-L-glutamate. Acetyl-CoA + L-Glutamate <=> CoA + N-Acetyl-L-glutamate (R00259, EC 2.3.1.1). Catalysed by amino-acid N-acetyltransferase: DI49_2945; glutamate N-acetyltransferase / amino-acid N-acetyltransferase: DI49_4151.
(2) N-Acetyl-L-glutamate => N-Acetyl-L-glutamate 5-phosphate. ATP + N-Acetyl-L-glutamate <=> ADP + N-Acetyl-L-glutamate 5-phosphate (R02649, EC 2.7.2.8). Catalysed by N-acetyl-gamma-glutamyl-phosphate reductase / acetylglutamate kinase: DI49_1473.
(3) N-Acetyl-L-glutamate 5-phosphate => N-Acetyl-L-glutamate 5-semialdehyde. N-Acetyl-L-glutamate 5-semialdehyde + Orthophosphate + NADP+ <=> N-Acetyl-L-glutamate 5-phosphate + NADPH + H+ (R03443, EC 1.2.1.38). Catalysed by N-acetyl-gamma-glutamyl-phosphate reductase / acetylglutamate kinase: DI49_1473.
(4) N-Acetyl-L-glutamate 5-semialdehyde => N-Acetylornithine. N-Acetylornithine + 2-Oxoglutarate <=> N-Acetyl-L-glutamate 5-semialdehyde + L-Glutamate (R02283, EC 2.6.1.11). Catalysed by acetylornithine aminotransferase: DI49_2268.
(5) N-Acetylornithine => L-Ornithine. N-Acetylornithine + L-Glutamate <=> L-Ornithine + N-Acetyl-L-glutamate (R02282, EC 2.3.1.35). Catalysed by glutamate N-acetyltransferase / amino-acid N-acetyltransferase: DI49_4151.

## Lysine biosynthesis, 2-oxoglutarate => 2-oxoadipate (module M00433, complete in this genome)
(1) 2-Oxoglutarate + Acetyl-CoA => (R)-2-Hydroxybutane-1,2,4-tricarboxylate. Acetyl-CoA + H2O + 2-Oxoglutarate <=> (R)-2-Hydroxybutane-1,2,4-tricarboxylate + CoA (R00271, EC 2.3.3.14). Catalysed by homocitrate synthase: DI49_0897.
(2) (R)-2-Hydroxybutane-1,2,4-tricarboxylate => (Z)-But-1-ene-1,2,4-tricarboxylate. (R)-2-Hydroxybutane-1,2,4-tricarboxylate <=> (Z)-But-1-ene-1,2,4-tricarboxylate + H2O (R03444, EC 4.2.1.-). Catalysed by homoaconitase: DI49_2832.
(3) (Z)-But-1-ene-1,2,4-tricarboxylate => Homoisocitrate. Homoisocitrate <=> (Z)-But-1-ene-1,2,4-tricarboxylate + H2O (R04371, EC 4.2.1.36). Catalysed by homoaconitate hydratase: DI49_0416.
(4) Homoisocitrate => 2-Oxoadipate. Homoisocitrate + NAD+ <=> 2-Oxoadipate + CO2 + NADH + H+ (R01934, EC 1.1.1.87). Catalysed by homoisocitrate dehydrogenase: DI49_2692.

## Leucine biosynthesis, 2-oxoisovalerate => 2-oxoisocaproate (module M00432, complete in this genome)
(1) 3-Methyl-2-oxobutanoic acid + Acetyl-CoA => alpha-Isopropylmalate. alpha-Isopropylmalate + CoA <=> Acetyl-CoA + 3-Methyl-2-oxobutanoic acid + H2O (R01213, EC 2.3.3.13). Catalysed by 2-isopropylmalate synthase: DI49_4627, DI49_4944.
(2) alpha-Isopropylmalate => (2R,3S)-3-Isopropylmalate. alpha-Isopropylmalate <=> 2-Isopropylmaleate + H2O (R03968, EC 4.2.1.33). Catalysed by 3-isopropylmalate dehydratase: DI49_1958. Then: (2R,3S)-3-Isopropylmalate <=> 2-Isopropylmaleate + H2O (R04001, EC 4.2.1.33). Catalysed by 3-isopropylmalate dehydratase: DI49_1958.
(3) (2R,3S)-3-Isopropylmalate => 4-Methyl-2-oxopentanoate. (2R,3S)-3-Isopropylmalate + NAD+ <=> (2S)-2-Isopropyl-3-oxosuccinate + NADH + H+ (R04426, EC 1.1.1.85). Catalysed by 3-isopropylmalate dehydrogenase: DI49_0736. Then: 4-Methyl-2-oxopentanoate + CO2 <=> (2S)-2-Isopropyl-3-oxosuccinate (R01652). Non-enzymatic.

## Further reactions
- D-erythro-3-Methylmalate => 2-Oxobutanoate. 2-Oxobutanoate + CO2 + NADH + H+ <=> D-erythro-3-Methylmalate + NAD+ (R00994, EC 1.1.1.85). Catalysed by 3-isopropylmalate dehydrogenase: DI49_0736.
- L-Aspartate => 4-Phospho-L-aspartate. ATP + L-Aspartate <=> ADP + 4-Phospho-L-aspartate (R00480, EC 2.7.2.4). Catalysed by aspartate kinase: DI49_1454.
- 4-Phospho-L-aspartate => L-Aspartate 4-semialdehyde. L-Aspartate 4-semialdehyde + Orthophosphate + NADP+ <=> 4-Phospho-L-aspartate + NADPH + H+ (R02291, EC 1.2.1.11). Catalysed by aspartate-semialdehyde dehydrogenase: DI49_0346.
- 2-Oxoglutarate <=> L-Glutamate. L-Alanine + 2-Oxoglutarate <=> Pyruvate + L-Glutamate (R00258, EC 2.6.1.2). Catalysed by alanine transaminase: DI49_0306, DI49_3616.
- Links 2-Oxoglutarate + L-Phenylalanine and L-Glutamate + Phenylpyruvate. L-Phenylalanine + 2-Oxoglutarate <=> Phenylpyruvate + L-Glutamate (R00694, EC 2.6.1.1, 2.6.1.5, 2.6.1.57). Catalysed by aromatic amino acid aminotransferase I / 2-aminoadipate transaminase: DI49_1777; aspartate aminotransferase, cytoplasmic: DI49_3555; aspartate aminotransferase, mitochondrial: DI49_3270.
- Links 2-Oxoglutarate + L-Tyrosine and L-Glutamate + 3-(4-Hydroxyphenyl)pyruvate. L-Tyrosine + 2-Oxoglutarate <=> 3-(4-Hydroxyphenyl)pyruvate + L-Glutamate (R00734, EC 2.6.1.1, 2.6.1.5, 2.6.1.57). Catalysed by aromatic amino acid aminotransferase I / 2-aminoadipate transaminase: DI49_1777; aspartate aminotransferase, cytoplasmic: DI49_3555; aspartate aminotransferase, mitochondrial: DI49_3270.
- 2-Oxoglutarate => Succinyl-CoA. 2-Oxoglutarate + CoA + NAD+ <=> Succinyl-CoA + CO2 + NADH + H+ (R08549, EC 1.2.1.105). Catalysed by 2-oxoglutarate dehydrogenase E1 component: DI49_2661; dihydrolipoyl dehydrogenase: DI49_1636; 2-oxoglutarate dehydrogenase E2 component (dihydrolipoamide succinyltransferase): DI49_0340.
- Homoisocitrate => Oxaloglutarate. Homoisocitrate + NAD+ <=> Oxaloglutarate + NADH + H+ (R04862, EC 1.1.1.87). Catalysed by homoisocitrate dehydrogenase: DI49_2692.
- Oxaloglutarate => 2-Oxoadipate. Oxaloglutarate <=> 2-Oxoadipate + CO2 (R01936, EC 1.1.1.87). Catalysed by homoisocitrate dehydrogenase: DI49_2692.
- 2-Oxoadipate => Glutaryl-CoA. 2-Oxoadipate + CoA + NAD+ <=> Glutaryl-CoA + CO2 + NADH + H+ (R01933, EC 1.2.1.-). Catalysed by dihydrolipoyl dehydrogenase: DI49_1636; 2-oxoglutarate dehydrogenase E2 component (dihydrolipoamide succinyltransferase): DI49_0340.
- 2-Oxoadipate <=> L-2-Aminoadipate. L-2-Aminoadipate + 2-Oxoglutarate <=> 2-Oxoadipate + L-Glutamate (R01939, EC 2.6.1.39). Catalysed by aromatic amino acid aminotransferase I / 2-aminoadipate transaminase: DI49_1777.
- Pyruvate => Acetyl-CoA. Pyruvate + CoA + NAD+ <=> Acetyl-CoA + CO2 + NADH + H+ (R00209, EC 1.2.1.104). Catalysed by pyruvate dehydrogenase E1 component subunit alpha: DI49_1587; pyruvate dehydrogenase E1 component subunit beta: DI49_1246; dihydrolipoyl dehydrogenase: DI49_1636; pyruvate dehydrogenase E2 component (dihydrolipoyllysine-residue acetyltransferase): DI49_4660.
- 3-Methyl-2-oxobutanoic acid => 2-Methylpropanoyl-CoA. 3-Methyl-2-oxobutanoic acid + CoA + NAD+ <=> 2-Methylpropanoyl-CoA + CO2 + NADH + H+ (R01210, EC 1.2.1.25). Catalysed by dihydrolipoyl dehydrogenase: DI49_1636.
- 2-Oxobutanoate <=> (S)-2-Aminobutanoate. (S)-2-Aminobutanoate + 2-Oxoglutarate <=> 2-Oxobutanoate + L-Glutamate (R10991, EC 2.6.1.42). Catalysed by branched-chain amino acid aminotransferase: DI49_2613, DI49_3156.
- (S)-3-Methyl-2-oxopentanoic acid => (S)-2-Methylbutanoyl-CoA. (S)-3-Methyl-2-oxopentanoic acid + CoA + NAD+ <=> (S)-2-Methylbutanoyl-CoA + CO2 + NADH + H+ (R03171, EC 1.2.1.25). Catalysed by dihydrolipoyl dehydrogenase: DI49_1636.
- Oxaloacetate <=> L-Aspartate. L-Aspartate + 2-Oxoglutarate <=> Oxaloacetate + L-Glutamate (R00355, EC 2.6.1.1). Catalysed by aspartate aminotransferase, cytoplasmic: DI49_3555; aspartate aminotransferase, mitochondrial: DI49_3270.
- alpha-Isopropylmalate => (2R,3S)-3-Isopropylmalate. (2R,3S)-3-Isopropylmalate <=> alpha-Isopropylmalate (R10170, EC 4.2.1.33). Catalysed by 3-isopropylmalate dehydratase: DI49_1958.
- (2R,3S)-3-Isopropylmalate => 4-Methyl-2-oxopentanoate. (2R,3S)-3-Isopropylmalate + NAD+ <=> 4-Methyl-2-oxopentanoate + CO2 + NADH + H+ (R10052, EC 1.1.1.85). Catalysed by 3-isopropylmalate dehydrogenase: DI49_0736.
- 4-Methyl-2-oxopentanoate <=> L-Leucine. L-Leucine + 2-Oxoglutarate <=> 4-Methyl-2-oxopentanoate + L-Glutamate (R01090, EC 2.6.1.42). Catalysed by branched-chain amino acid aminotransferase: DI49_2613, DI49_3156.
- 4-Methyl-2-oxopentanoate => 3-Methylbutanoyl-CoA. 4-Methyl-2-oxopentanoate + CoA + NAD+ <=> 3-Methylbutanoyl-CoA + CO2 + NADH + H+ (R01651, EC 1.2.1.25). Catalysed by dihydrolipoyl dehydrogenase: DI49_1636.
- L-Alanine <=> Pyruvate. L-Alanine + Glyoxylate <=> Pyruvate + Glycine (R00369, EC 2.6.1.44). Catalysed by alanine-glyoxylate transaminase / serine-glyoxylate transaminase / serine-pyruvate transaminase: DI49_1625.
- Links 2-Oxo-5-methylthiopentanoic acid and Homomethionine. 2-Oxo-5-methylthiopentanoic acid + L-Amino acid <=> Homomethionine + 2-Oxo acid (R08622, EC 2.6.1.-). Catalysed by branched-chain amino acid aminotransferase: DI49_2613, DI49_3156.
- Links 2-Oxo-6-methylthiohexanoic acid and Dihomomethionine. 2-Oxo-6-methylthiohexanoic acid + L-Amino acid <=> Dihomomethionine + 2-Oxo acid (R08626, EC 2.6.1.-). Catalysed by branched-chain amino acid aminotransferase: DI49_2613, DI49_3156.

## Modules complete in this genome
- Valine/isoleucine biosynthesis, pyruvate => valine / 2-oxobutanoate => isoleucine (M00019)
- Ornithine biosynthesis, glutamate => ornithine (M00028)
- Citrate cycle, first carbon oxidation, oxaloacetate => 2-oxoglutarate (M00010)
- Citrate cycle, second carbon oxidation, 2-oxoglutarate => oxaloacetate (M00011)
- Lysine biosynthesis, 2-oxoglutarate => 2-oxoadipate (M00433)
- Leucine biosynthesis, 2-oxoisovalerate => 2-oxoisocaproate (M00432)
- Pyruvate oxidation, pyruvate => acetyl-CoA (M00307)
